Cardiolipin Biosynthesis CL(14:0/18:0/18:0/20:5(5Z,8Z,11Z,14Z,17Z)) (SMP0083001, PW084019)

Organism: Caenorhabditis elegans
Category: Metabolic

Description:
Cardiolipin (CL) is an important component of the inner mitochondrial membrane where it constitutes about 20% of the total lipid composition. It is essential for the optimal function of numerous enzymes that are involved in mitochondrial energy metabolism (Wikipedia). Cardiolipin biosynthesis occurs mainly in the mitochondria, but there also exists an alternative synthesis route for CDP-diacylglycerol that takes place in the endoplasmic reticulum. This second route may supplement this pathway. All membrane-localized enzymes are coloured dark green in the image. First, dihydroxyacetone phosphate (or glycerone phosphate) from glycolysis is used by the cytosolic enzyme glycerol-3-phosphate dehydrogenase [NAD(+)] to synthesize sn-glycerol 3-phosphate. Second, the mitochondrial outer membrane enzyme glycerol-3-phosphate acyltransferase esterifies an acyl-group to the sn-1 position of sn-glycerol 3-phosphate to form 1-acyl-sn-glycerol 3-phosphate (lysophosphatidic acid or LPA). Third, the enzyme 1-acyl-sn-glycerol-3-phosphate acyltransferase converts LPA into phosphatidic acid (PA or 1,2-diacyl-sn-glycerol 3-phosphate) by esterifying an acyl-group to the sn-2 position of the glycerol backbone. PA is then transferred to the inner mitochondrial membrane to continue cardiolipin synthesis. Fourth, magnesium-dependent phosphatidate cytidylyltransferase catalyzes the conversion of PA into CDP-diacylglycerol. Fifth, CDP-diacylglycerol--glycerol-3-phosphate 3-phosphatidyltransferase synthesizes phosphatidylglycerophosphate (PGP). Sixth, phosphatidylglycerophosphatase and protein-tyrosine phosphatase dephosphorylates PGP to form phosphatidylglycerol (PG). Last, cardiolipin synthase catalyzes the synthesis of cardiolipin by transferring a phosphatidyl group from a second CDP-diacylglycerol to PG.

Reactions and transport:
1. NADH + Dihydroxyacetone phosphate + Hydrogen Ion => NAD + Glycerol 3-phosphate; catalysed by Glycerol-3-phosphate dehydrogenase [NAD(+)], cytoplasmic (gpdh-2)
2. Tetradecanoyl-CoA + Glycerol 3-phosphate => Coenzyme A + LPA(14:0/0:0); catalysed by Probable glycerol-3-phosphate acyltransferase, mitochondrial (acl-6)
3. Stearoyl-CoA + LPA(14:0/0:0) => Coenzyme A + PA(14:0/18:0); catalysed by Putative 1-acyl-sn-glycerol-3-phosphate acyltransferase acl-1 (acl-1)
4. Transport: PA(14:0/18:0) [Mitochondrial Outer Membrane] => PA(14:0/18:0) [Mitochondrial Inner Membrane]
5. Cytidine triphosphate + PA(14:0/18:0) => CDP-DG(14:0/18:0) + Pyrophosphate; catalysed by Phosphatidate cytidylyltransferase (cdgs-1); EC 2.7.7.41
6. CDP-DG(14:0/18:0) + Glycerol 3-phosphate => Cytidine monophosphate + PGP(14:0/18:0); catalysed by CDP-diacylglycerol--glycerol-3-phosphate 3-phosphatidyltransferase (pgs-1); EC 2.7.8.5
7. Water + PGP(14:0/18:0) => PG(14:0/18:0) + Phosphate; catalysed by Uncharacterized protein (F13D11.3)
8. PG(14:0/18:0) + CDP-DG(18:0/20:5(5Z,8Z,11Z,14Z,17Z)) => Cytidine monophosphate + CL(14:0/18:0/18:0/20:5(5Z,8Z,11Z,14Z,17Z)); catalysed by Probable cardiolipin synthase (CMP-forming) (crls-1)

Linked pathways:
Glycolysis via Dihydroxyacetone phosphate

Proteins:
Probable glycerol-3-phosphate dehydrogenase 2 (gpdh-2, P34517); Probable cardiolipin synthase (CMP-forming) (crls-1, O01916); Uncharacterized protein (F13D11.3, Q19388); CDP-diacylglycerol--glycerol-3-phosphate 3-phosphatidyltransferase (pgs-1, Q9BL79); Phosphatidate cytidylyltransferase (cdgs-1, P53439); Putative 1-acyl-sn-glycerol-3-phosphate acyltransferase acl-1 (acl-1, Q93841); Probable glycerol-3-phosphate acyltransferase, mitochondrial (acl-6, Q22949)

Metabolites:
CDP-DG(14:0/18:0); CDP-DG(18:0/20:5(5Z,8Z,11Z,14Z,17Z)); CL(14:0/18:0/18:0/20:5(5Z,8Z,11Z,14Z,17Z)); Coenzyme A; Cytidine monophosphate; Cytidine triphosphate; Dihydroxyacetone phosphate; Glycerol 3-phosphate; Hydrogen Ion; LPA(14:0/0:0); NAD; NADH; PA(14:0/18:0); PG(14:0/18:0); PGP(14:0/18:0); Phosphate; Pyrophosphate; Stearoyl-CoA; Tetradecanoyl-CoA; Water